A KEGG organism pathway
Organism: Brassica rapa (field mustard) (Eukaryotes > Plants > Eudicots > Mustard family) (part 14 of 14)
Genes are placed on KEGG's reference pathway by orthology. The organism may not use every step.

Other genes on the map
  103834558: cytochrome b-c1 complex subunit 7-1 [K00417]
  103850902: cytochrome b-c1 complex subunit 7-1 [K00417]
  103854752: cytochrome b-c1 complex subunit 7-2 [K00417]
  103841202: cytochrome b-c1 complex subunit 9 [K00419]
  103872139: cytochrome b-c1 complex subunit 9 [K00419]
  103828351: ATPase 1, plasma membrane-type [K01535; EC 7.1.2.1]
  103830447: ATPase 9, plasma membrane-type [K01535; EC 7.1.2.1]
  103832468: ATPase 9, plasma membrane-type [K01535; EC 7.1.2.1]
  103834686: ATPase 2, plasma membrane-type isoform X1 [K01535; EC 7.1.2.1]
  103835963: ATPase 10, plasma membrane-type isoform X1 [K01535; EC 7.1.2.1]
  103837929: ATPase 1, plasma membrane-type [K01535; EC 7.1.2.1]
  103841882: ATPase 7, plasma membrane-type isoform X1 [K01535; EC 7.1.2.1]
  103842249: ATPase 5, plasma membrane-type [K01535; EC 7.1.2.1]
  103845176: ATPase 3, plasma membrane-type [K01535; EC 7.1.2.1]
  103851779: ATPase 3, plasma membrane-type [K01535; EC 7.1.2.1]
  103852852: ATPase 2, plasma membrane-type [K01535; EC 7.1.2.1]
  103853056: ATPase 8, plasma membrane-type [K01535; EC 7.1.2.1]
  103855020: ATPase 11, plasma membrane-type isoform X2 [K01535; EC 7.1.2.1]
  103860344: ATPase 6, plasma membrane-type [K01535; EC 7.1.2.1]
  103861934: ATPase 2, plasma membrane-type [K01535; EC 7.1.2.1]
  103861935: ATPase 2, plasma membrane-type isoform X1 [K01535; EC 7.1.2.1]
  103874056: ATPase 1, plasma membrane-type [K01535; EC 7.1.2.1]
  atpI (41704083): ATP synthase CF0 A subunit [K02108]
  103851204: ATP synthase subunit b', chloroplastic [K02109]
  117133603: putative ATP synthase protein YMF19 [K02109]
  atpF (41704081): ATP synthase CF0 B subunit [K02109]
  atp8 (56140996): Atp8 [K02109]
  atpH (41704082): ATP synthase CF0 C subunit [K02110]
  117126232: ATP synthase subunit alpha, chloroplastic [K02111; EC 7.1.2.2, 7.2.2.1]
  atpA (41704080): ATP synthase CF1 alpha subunit [K02111; EC 7.1.2.2, 7.2.2.1]
  108869853: LOW QUALITY PROTEIN: ATP synthase subunit beta, chloroplastic [K02112; EC 7.1.2.2, 7.2.2.1]
  117125991: ATP synthase subunit beta, chloroplastic [K02112; EC 7.1.2.2, 7.2.2.1]
  117129781: ATP synthase subunit beta, chloroplastic [K02112; EC 7.1.2.2, 7.2.2.1]
  atpB (41704058): ATP synthase CF1 beta subunit [K02112; EC 7.1.2.2, 7.2.2.1]
  103829310: ATP synthase subunit delta, chloroplastic-like [K02113]
  103838839: ATP synthase subunit delta, chloroplastic [K02113]
  103858533: ATP synthase subunit delta, chloroplastic [K02113]
  atpE (41704057): ATP synthase CF1 epsilon subunit [K02114]
  103836020: ATP synthase gamma chain 2, chloroplastic [K02115]
  103839821: ATP synthase gamma chain 1, chloroplastic [K02115]
  103858669: ATP synthase gamma chain 1, chloroplastic [K02115]
  103868164: ATP synthase gamma chain 1, chloroplastic [K02115]
  atp6 (56141014): Atp6 [K02126]
  atp9 (56141048): Atp9 [K02128]
  atp1 (56141064): Atp1 [K02132]
  LOC103847182 (103847182): ATP synthase subunit beta-1, mitochondrial [K02133; EC 7.1.2.2]
  LOC103847184 (103847184): ATP synthase subunit beta-2, mitochondrial [K02133; EC 7.1.2.2]
  LOC103850708 (103850708): ATP synthase subunit beta-1, mitochondrial [K02133; EC 7.1.2.2]
  LOC103850710 (103850710): ATP synthase subunit beta-1, mitochondrial [K02133; EC 7.1.2.2]
  LOC103855811 (103855811): ATP synthase subunit beta-2, mitochondrial [K02133; EC 7.1.2.2]
  LOC103855812 (103855812): ATP synthase subunit beta-3, mitochondrial [K02133; EC 7.1.2.2]
  LOC103827675 (103827675): ATP synthase subunit delta', mitochondrial [K02134]
  LOC103839558 (103839558): ATP synthase subunit delta', mitochondrial [K02134]
  LOC103853767 (103853767): ATP synthase subunit delta', mitochondrial [K02134]
  103832834: ATP synthase subunit epsilon, mitochondrial [K02135]
  103836504: ATP synthase subunit epsilon, mitochondrial [K02135]
  103859894: ATP synthase subunit epsilon, mitochondrial [K02135]
  103868558: ATP synthase subunit epsilon, mitochondrial-like [K02135]
  LOC103857450 (103857450): ATP synthase subunit gamma, mitochondrial [K02136]
  LOC103865241 (103865241): ATP synthase subunit gamma, mitochondrial [K02136]
  LOC103867577 (103867577): ATP synthase subunit gamma, mitochondrial [K02136]
  103846573: ATP synthase subunit O, mitochondrial-like [K02137]
  103850871: ATP synthase subunit O, mitochondrial [K02137]
  103856017: ATP synthase subunit O, mitochondrial [K02137]
  LOC103841166 (103841166): ATP synthase subunit d, mitochondrial [K02138]
  LOC103860757 (103860757): ATP synthase subunit d, mitochondrial [K02138]
  LOC103863474 (103863474): ATP synthase subunit d, mitochondrial [K02138]
  103834715: uncharacterized protein LOC103834715 isoform X2 [K02140]
  103834844: uncharacterized protein LOC103834844 [K02140]
  103853496: uncharacterized protein LOC103853496 [K02140]
  103861891: uncharacterized protein LOC103861891 [K02140]
  103865990: uncharacterized protein LOC103865990 [K02140]
  103840942: V-type proton ATPase subunit H [K02144]
  103862324: V-type proton ATPase subunit H [K02144]
  103830510: V-type proton ATPase catalytic subunit A [K02145; EC 7.1.2.2]
  103832367: V-type proton ATPase catalytic subunit A isoform X1 [K02145; EC 7.1.2.2]
  103853150: V-type proton ATPase catalytic subunit A isoform X2 [K02145; EC 7.1.2.2]
  103837028: V-type proton ATPase subunit d1 [K02146]
  103854189: V-type proton ATPase subunit d1 [K02146]
  103875137: V-type proton ATPase subunit d1 [K02146]
  103829438: LOW QUALITY PROTEIN: V-type proton ATPase subunit B3 [K02147]
  103832047: V-type proton ATPase subunit B1 [K02147]
  103872821: V-type proton ATPase subunit B3 [K02147]
  108869119: V-type proton ATPase subunit B3 [K02147]
  103836138: V-type proton ATPase subunit C [K02148]
  103843100: V-type proton ATPase subunit C [K02148]
  103871975: V-type proton ATPase subunit C [K02148]
  103830181: V-type proton ATPase subunit D [K02149]
  103841748: V-type proton ATPase subunit D [K02149]
  LOC103833900 (103833900): V-type proton ATPase subunit E1-like [K02150]
  LOC103838142 (103838142): V-type proton ATPase subunit E3 [K02150]
  LOC103840380 (103840380): V-type proton ATPase subunit E2 [K02150]
  LOC103853534 (103853534): V-type proton ATPase subunit E1 [K02150]
  LOC103858593 (103858593): V-type proton ATPase subunit E1 [K02150]
  103836729: V-type proton ATPase subunit F [K02151]
  103858753: V-type proton ATPase subunit F [K02151]
  103850074: V-type proton ATPase subunit G1 [K02152]
  103858915: V-type proton ATPase subunit G1 [K02152]
  103861379: V-type proton ATPase subunit G2 [K02152]
  103861430: V-type proton ATPase subunit G2 [K02152]
  103861596: V-type proton ATPase subunit G3-like [K02152]
  103863715: V-type proton ATPase subunit G3 [K02152]
  103870977: V-type proton ATPase subunit G1 [K02152]
  103834836: V-type proton ATPase subunit e2-like [K02153]
  103851890: V-type proton ATPase subunit e1 [K02153]
  103856999: V-type proton ATPase subunit e1-like [K02153]
  103861651: V-type proton ATPase subunit e2 [K02153]
  103829750: V-type proton ATPase subunit a1 [K02154]
  103835147: V-type proton ATPase subunit a3 [K02154]
  103842528: V-type proton ATPase subunit a2 [K02154]
  103858292: V-type proton ATPase subunit a1 [K02154]
  103864270: V-type proton ATPase subunit a2 [K02154]
  103864896: V-type proton ATPase subunit a1 isoform X1 [K02154]
  103872158: V-type proton ATPase subunit a3-like [K02154]
  103828078: V-type proton ATPase subunit c1 [K02155]
  103829467: V-type proton ATPase subunit c2 [K02155]
  103834393: V-type proton ATPase subunit c1 [K02155]
  103835154: V-type proton ATPase subunit c1 [K02155]
  103835158: V-type proton ATPase subunit c1 [K02155]
  103835524: V-type proton ATPase 16 kDa proteolipid subunit-like [K02155]
  103835823: V-type proton ATPase subunit c2 [K02155]
  103852722: V-type proton ATPase 16 kDa proteolipid subunit-like [K02155]
  103860464: V-type proton ATPase subunit c1 [K02155]
  103862370: V-type proton ATPase subunit c1 [K02155]
  103872800: V-type proton ATPase subunit c2 [K02155]
  cox1 (56141020): Cox1 [K02256; EC 7.1.1.9]
  103836653: cytochrome c oxidase assembly protein COX11, mitochondrial [K02258]
  103843752: cytochrome c oxidase assembly protein COX11, mitochondrial [K02258]
  103844587: cytochrome c oxidase assembly protein COX11, mitochondrial [K02258]
  103840815: cytochrome c oxidase copper chaperone 1 [K02260]
  103871162: cytochrome c oxidase copper chaperone 2 [K02260]
  cox2-1 (56141033): Cox2-1 [K02261]
  cox3 (56141039): Cox3 [K02262]
  103840609: cytochrome c oxidase subunit 5b-1, mitochondrial isoform X1 [K02265]
  103859631: cytochrome c oxidase subunit 5b-1, mitochondrial isoform X2 [K02265]
  103869894: cytochrome c oxidase subunit 5b-1, mitochondrial [K02265]
  103869896: cytochrome c oxidase subunit 5b-1, mitochondrial-like [K02265]
  117125609: cytochrome c oxidase subunit 5b-1, mitochondrial-like isoform X1 [K02265]
  103835051: cytochrome c oxidase subunit 6a, mitochondrial [K02266]
  103857383: cytochrome c oxidase subunit 6a, mitochondrial [K02266]
  103829329: cytochrome c oxidase subunit 6b-1 [K02267]
  103833659: putative cytochrome c oxidase subunit 6b-like [K02267]
  103835699: cytochrome c oxidase subunit 6b-3 [K02267]
  103861803: cytochrome c oxidase subunit 6b-3 [K02267]
  103867816: cytochrome c oxidase subunit 6b-2 [K02267]
  103869050: cytochrome c oxidase subunit 6b-1 [K02267]
  petA (41704064): cytochrome f [K02634]
  petB (41704120): cytochrome b6 [K02635]
  petD (41704121): cytochrome b6/f complex subunit IV [K02637]
  103832056: plastocyanin [K02638]
  103835801: plastocyanin [K02638]
  103872830: plastocyanin [K02638]
  103829671: ferredoxin, root R-B1 [K02639]
  103830206: ferredoxin, leaf L-A [K02639]
  103833653: ferredoxin C 2, chloroplastic [K02639]
  103838467: ferredoxin, leaf L-A [K02639]
  103840153: ferredoxin C 2, chloroplastic [K02639]
  103846844: probable ferredoxin-4, chloroplastic [K02639]
  103849681: ferredoxin, leaf L-A [K02639]
  103858315: ferredoxin, root R-B2 [K02639]
  103864784: ferredoxin, root R-B2 [K02639]
  103868066: ferredoxin-1, chloroplastic [K02639]
  103871530: ferredoxin C 1, chloroplastic [K02639]
  103871871: ferredoxin-1, chloroplastic [K02639]
  petG (41704070): cytochrome b6/f complex subunit V [K02640]
  103829458: ferredoxin--NADP reductase, leaf isozyme 2, chloroplastic [K02641; EC 1.18.1.2]
  103835814: ferredoxin--NADP reductase, leaf isozyme 2, chloroplastic [K02641; EC 1.18.1.2]
  103837674: ferredoxin--NADP reductase, leaf isozyme 1, chloroplastic [K02641; EC 1.18.1.2]
  103839748: ferredoxin--NADP reductase, root isozyme 1, chloroplastic [K02641; EC 1.18.1.2]
  103840388: ferredoxin--NADP reductase, root isozyme 2, chloroplastic [K02641; EC 1.18.1.2]
  103855354: ferredoxin--NADP reductase, leaf isozyme 1, chloroplastic-like [K02641; EC 1.18.1.2]
  103836715: photosystem I reaction center subunit II-1, chloroplastic [K02692]
  103834743: photosystem I reaction center subunit IV A, chloroplastic [K02693]
  103854145: photosystem I reaction center subunit IV A, chloroplastic [K02693]
  103828782: photosystem I reaction center subunit III, chloroplastic [K02694]
  103833816: photosystem I reaction center subunit III, chloroplastic [K02694]
  103840252: photosystem I reaction center subunit III, chloroplastic [K02694]
  103832805: photosystem I reaction center subunit VI, chloroplastic-like [K02695]
  103840210: photosystem I reaction center subunit VI-1, chloroplastic [K02695]
  103869852: photosystem I reaction center subunit VI-1, chloroplastic [K02695]
  103871224: photosystem I reaction center subunit VI, chloroplastic [K02695]
  psaI (41704061): photosystem I subunit VIII [K02696]
  psaJ (41704109): photosystem I subunit IX [K02697]
  103835217: photosystem I reaction center subunit psaK, chloroplastic [K02698]
  103840402: photosystem I reaction center subunit psaK, chloroplastic [K02698]
  103863666: photosystem I reaction center subunit XI, chloroplastic [K02699]
  117127362: photosystem I reaction center subunit XI, chloroplastic-like [K02699]
  103837509: photosystem I reaction center subunit N, chloroplastic [K02701]
  103855224: photosystem I reaction center subunit N, chloroplastic [K02701]
  103873821: photosystem I reaction center subunit N, chloroplastic isoform X1 [K02701]
  117126236: photosystem II CP47 reaction center protein [K02704]
  117129785: photosystem II CP47 reaction center protein [K02704]
  psbB (41704116): photosystem II 47 kDa protein [K02704]
  psbC (41704071): photosystem II 44 kDa protein [K02705]
  psbE (41704068): photosystem II protein V [K02707]
  psbF (41704067): photosystem II protein VI [K02708]
  psbH (41704119): photosystem II protein H [K02709]
  psbI (41704076): photosystem II protein I [K02710]
  psbJ (41704065): photosystem II protein J [K02711]
  psbK (41704075): photosystem II protein K [K02712]
  psbL (41704066): photosystem II protein L [K02713]
  psbM (41704090): photosystem II protein M [K02714]
  103829589: oxygen-evolving enhancer protein 1-1, chloroplastic [K02716]
  103837695: oxygen-evolving enhancer protein 1-1, chloroplastic [K02716]
  103855346: oxygen-evolving enhancer protein 1-1, chloroplastic [K02716]
  103862506: oxygen-evolving enhancer protein 1, chloroplastic [K02716]
  103872730: oxygen-evolving enhancer protein 1-2, chloroplastic [K02716]
  103836470: oxygen-evolving enhancer protein 2, chloroplastic [K02717]
  103843499: oxygen-evolving enhancer protein 2, chloroplastic isoform X1 [K02717]
  103844017: oxygen-evolving enhancer protein 2, chloroplastic [K02717]
  103863173: psbP-like protein 1, chloroplastic isoform X1 [K02717]
  103867933: oxygen-evolving enhancer protein 2-1, chloroplastic [K02717]
  psbT (41704117): photosystem II protein T [K02718]
  103844007: photosystem II reaction center W protein, chloroplastic [K02721]
  103865053: photosystem II reaction center W protein, chloroplastic [K02721]
  103867946: photosystem II reaction center W protein, chloroplastic [K02721]
  103831013: photosystem II core complex proteins psbY, chloroplastic [K02723]
  103831199: photosystem II core complex proteins psbY, chloroplastic [K02723]
  103852422: photosystem II core complex proteins psbY, chloroplastic [K02723]
  psbZ (41704040): photosystem II protein Z [K02724]
  103830498: photosystem II 10 kDa polypeptide, chloroplastic [K03541]
  103832382: photosystem II 10 kDa polypeptide, chloroplastic-like [K03541]
  103853163: photosystem II 10 kDa polypeptide, chloroplastic-like [K03541]
  103833131: photosystem II 22 kDa protein, chloroplastic [K03542]
  103847722: photosystem II 22 kDa protein, chloroplastic [K03542]
  103834555: V-type proton ATPase subunit c''2 [K03661]
  103850851: V-type proton ATPase subunit c''2 [K03661]
  petN (41704089): cytochrome b6/f complex subunit VIII [K03689]
  103836450: internal alternative NAD(P)H-ubiquinone oxidoreductase A1, mitochondrial [K03885; EC 1.6.5.9]
  103839780: external alternative NAD(P)H-ubiquinone oxidoreductase B2, mitochondrial [K03885; EC 1.6.5.9]
  103843969: internal alternative NAD(P)H-ubiquinone oxidoreductase A1, mitochondrial [K03885; EC 1.6.5.9]
  103851247: LOW QUALITY PROTEIN: external alternative NAD(P)H-ubiquinone oxidoreductase B4, mitochondrial-like [K03885; EC 1.6.5.9]
  103856220: external alternative NAD(P)H-ubiquinone oxidoreductase B4, mitochondrial [K03885; EC 1.6.5.9]
  103857281: internal alternative NAD(P)H-ubiquinone oxidoreductase A2, mitochondrial [K03885; EC 1.6.5.9]
  103861816: external alternative NAD(P)H-ubiquinone oxidoreductase B1, mitochondrial [K03885; EC 1.6.5.9]
  103837626: NADH dehydrogenase [ubiquinone] iron-sulfur protein 4, mitochondrial-like [K03937]
  103847878: NADH dehydrogenase [ubiquinone] iron-sulfur protein 4, mitochondrial-like isoform X1 [K03937]
  103874037: NADH dehydrogenase [ubiquinone] iron-sulfur protein 4, mitochondrial [K03937]
  103830368: NADH dehydrogenase [ubiquinone] iron-sulfur protein 5-B [K03938]
  103842081: NADH dehydrogenase [ubiquinone] iron-sulfur protein 5-B [K03938]
  103866353: NADH dehydrogenase [ubiquinone] iron-sulfur protein 5-B [K03938]
  103844002: NADH dehydrogenase [ubiquinone] iron-sulfur protein 6, mitochondrial [K03939]
  103855126: NADH dehydrogenase [ubiquinone] iron-sulfur protein 6, mitochondrial [K03939]
  103848838: NADH dehydrogenase [ubiquinone] 1 alpha subcomplex subunit 1 [K03945]
  103859337: NADH dehydrogenase [ubiquinone] 1 alpha subcomplex subunit 1 [K03945]
  103870609: NADH dehydrogenase [ubiquinone] 1 alpha subcomplex subunit 1 [K03945]
  103854508: NADH dehydrogenase [ubiquinone] 1 alpha subcomplex subunit 2 [K03946]
  103874913: NADH dehydrogenase [ubiquinone] 1 alpha subcomplex subunit 2 [K03946]
  103844760: probable NADH dehydrogenase [ubiquinone] 1 alpha subcomplex subunit 5, mitochondrial [K03949]
  103852073: probable NADH dehydrogenase [ubiquinone] 1 alpha subcomplex subunit 5, mitochondrial [K03949]
  103857112: probable NADH dehydrogenase [ubiquinone] 1 alpha subcomplex subunit 5, mitochondrial [K03949]
  103845648: NADH dehydrogenase [ubiquinone] 1 alpha subcomplex subunit 6 [K03950]
  103859436: NADH dehydrogenase [ubiquinone] 1 alpha subcomplex subunit 6 [K03950]
  103870262: NADH dehydrogenase [ubiquinone] 1 alpha subcomplex subunit 6 [K03950]
  103845805: NADH dehydrogenase [ubiquinone] 1 alpha subcomplex subunit 8-B [K03952]
  103851196: NADH dehydrogenase [ubiquinone] 1 alpha subcomplex subunit 8-B [K03952]
  103856346: NADH dehydrogenase [ubiquinone] 1 alpha subcomplex subunit 8-B [K03952]
  103828181: NADH dehydrogenase [ubiquinone] 1 alpha subcomplex subunit 9, mitochondrial [K03953]
  103838009: NADH dehydrogenase [ubiquinone] 1 alpha subcomplex subunit 9, mitochondrial [K03953]
  103842605: NADH dehydrogenase [ubiquinone] 1 alpha subcomplex subunit 9, mitochondrial [K03953]
  103831049: acyl carrier protein 2, mitochondrial [K03955]
  103849176: acyl carrier protein 2, mitochondrial [K03955]
  103852226: acyl carrier protein 2, mitochondrial [K03955]
  103853828: acyl carrier protein 3, mitochondrial [K03955]
  103858136: acyl carrier protein 1, mitochondrial [K03955]
  103866817: acyl carrier protein 1, mitochondrial [K03955]
  103827535: NADH dehydrogenase [ubiquinone] 1 beta subcomplex subunit 7 [K03963]
  103839455: NADH dehydrogenase [ubiquinone] 1 beta subcomplex subunit 7 [K03963]
  103834396: NADH dehydrogenase [ubiquinone] 1 beta subcomplex subunit 9 [K03965]
  103835339: NADH dehydrogenase [ubiquinone] 1 beta subcomplex subunit 9 isoform X2 [K03965]
  103862368: NADH dehydrogenase [ubiquinone] 1 beta subcomplex subunit 9 [K03965]
  103838069: NADH dehydrogenase [ubiquinone] 1 beta subcomplex subunit 10-B [K03966]
  103859752: NADH dehydrogenase [ubiquinone] 1 beta subcomplex subunit 10-B [K03966]
  103869566: NADH dehydrogenase [ubiquinone] 1 beta subcomplex subunit 10-B [K03966]
  103845779: glycosylphosphatidylinositol anchor attachment 1 protein isoform X1 [K05289]
  LOC103843382 (103843382): GPI-anchor transamidase-like [K05290]
  LOC103871616 (103871616): putative GPI-anchor transamidase [K05290]
  103870695: GPI transamidase component PIG-S [K05291]
  103870698: GPI transamidase component PIG-T isoform X1 [K05292]
  103838341: phosphatidylinositol glycan anchor biosynthesis class U protein [K05293]
  103829307: cytochrome c [K08738]
  103840824: cytochrome c [K08738]
  103858550: cytochrome c-2 [K08738]
  103839762: oxygen-evolving enhancer protein 3-2, chloroplastic [K08901]
  103842995: photosynthetic NDH subunit of lumenal location 2, chloroplastic [K08901]
  103850067: photosynthetic NDH subunit of lumenal location 3, chloroplastic [K08901]
  103858917: oxygen-evolving enhancer protein 3-1, chloroplastic [K08901]
  103870981: photosynthetic NDH subunit of lumenal location 3, chloroplastic [K08901]
  103872111: photosynthetic NDH subunit of lumenal location 2, chloroplastic [K08901]
  103836610: photosystem II repair protein PSB27-H1, chloroplastic [K08902]
  103844493: photosystem II repair protein PSB27-H1, chloroplastic [K08902]
  103854241: photosystem II reaction center PSB28 protein, chloroplastic [K08903]
  103861848: photosystem II reaction center PSB28 protein, chloroplastic [K08903]
  103832566: photosystem I reaction center subunit V, chloroplastic-like [K08905]
  103868386: photosystem I reaction center subunit V, chloroplastic [K08905]
  103871027: photosystem I reaction center subunit V, chloroplastic [K08905]
  103848470: cytochrome c6, chloroplastic [K08906]
  103829997: chlorophyll a-b binding protein 6, chloroplastic isoform X1 [K08907]
  103841392: chlorophyll a-b binding protein 6, chloroplastic isoform X1 [K08907]
  103830300: photosystem I chlorophyll a/b-binding protein 2, chloroplastic [K08908]
  103835863: photosystem I chlorophyll a/b-binding protein 6, chloroplastic [K08908]
  103862822: photosystem I chlorophyll a/b-binding protein 2, chloroplastic [K08908]
  103830657: photosystem I chlorophyll a/b-binding protein 3-1, chloroplastic [K08909]
  103838443: photosystem I chlorophyll a/b-binding protein 3-1, chloroplastic [K08909]
  103873241: chlorophyll a-b binding protein 4, chloroplastic [K08910]
  103833106: photosystem I chlorophyll a/b-binding protein 5, chloroplastic [K08911]
  103828916: chlorophyll a-b binding protein 1, chloroplastic [K08912]
  103828920: chlorophyll a-b binding protein 1, chloroplastic-like [K08912]
  103835251: chlorophyll a-b binding protein 1, chloroplastic [K08912]
  103840451: chlorophyll a-b binding protein 1, chloroplastic-like [K08912]
  103857533: chlorophyll a-b binding protein 1, chloroplastic [K08912]
  103865334: chlorophyll a-b binding protein 1, chloroplastic [K08912]
  103867454: chlorophyll a-b binding protein 1, chloroplastic [K08912]
  103867457: chlorophyll a-b binding protein 1, chloroplastic [K08912]
  103837002: chlorophyll a-b binding protein 2.4, chloroplastic [K08913]
  103854220: chlorophyll a-b binding protein 2.4, chloroplastic [K08913]
  103860327: chlorophyll a-b binding protein 2.1, chloroplastic [K08913]
  103875194: chlorophyll a-b binding protein 2.4, chloroplastic [K08913]
  103844887: chlorophyll a-b binding protein 3, chloroplastic [K08914]
  103850412: chlorophyll a-b binding protein CP29.1, chloroplastic [K08915]
  103866983: chlorophyll a-b binding protein CP29.3, chloroplastic [K08915]
  103870577: chlorophyll a-b binding protein CP29.2, chloroplastic [K08915]
  103838910: chlorophyll a-b binding protein CP26, chloroplastic [K08916]
  103858561: chlorophyll a-b binding protein CP26, chloroplastic [K08916]
  103836017: chlorophyll a-b binding protein CP24 10B, chloroplastic [K08917]
  103842881: chlorophyll a-b binding protein CP24, chloroplastic [K08917]
  103872378: chlorophyll a-b binding protein CP24, chloroplastic [K08917]
  103870276: omega-6 fatty acid desaturase, endoplasmic reticulum [K10256; EC 1.14.19.6, 1.14.19.22]
  103844029: probable NADH dehydrogenase [ubiquinone] 1 alpha subcomplex subunit 12 isoform X1 [K11352]
  103855131: probable NADH dehydrogenase [ubiquinone] 1 alpha subcomplex subunit 12 [K11352]
  LOC103836565 (103836565): NADH dehydrogenase [ubiquinone] 1 alpha subcomplex subunit 13-B [K11353]
  LOC103843638 (103843638): NADH dehydrogenase [ubiquinone] 1 alpha subcomplex subunit 13-B [K11353]
  LOC103844234 (103844234): NADH dehydrogenase [ubiquinone] 1 alpha subcomplex subunit 13-B [K11353]
  LOC103857694 (103857694): NADH dehydrogenase [ubiquinone] 1 alpha subcomplex subunit 13-B [K11353]
  103853033: chlorophyll a-b binding protein 7, chloroplastic [K14172]
  103843400: photosystem I subunit O [K14332]
  103871585: photosystem I subunit O [K14332]
  117127314: photosystem I subunit O-like [K14332]
  103831713: alpha-(1,4)-fucosyltransferase [K14412; EC 2.4.1.65]
  103829205: beta-1,3-galactosyltransferase GALT1 [K14413; EC 2.4.1.-]
  LOC103835473 (103835473): probable isoprenylcysteine alpha-carbonyl methylesterase ICMEL1 [K15889; EC 3.1.1.-]
  LOC103840600 (103840600): probable isoprenylcysteine alpha-carbonyl methylesterase ICMEL1 [K15889; EC 3.1.1.-]
  LOC103851010 (103851010): isoprenylcysteine alpha-carbonyl methylesterase ICME [K15889; EC 3.1.1.-]
  LOC103870917 (103870917): probable isoprenylcysteine alpha-carbonyl methylesterase ICMEL2 isoform X2 [K15889; EC 3.1.1.-]
  LOC103838661 (103838661): putative membrane-bound O-acyltransferase C24H6.01c [K25162]

The pathway described above: Metabolic pathways - Brassica rapa (field mustard)
KEGG pathway brp01100

Modules complete in this genome
  Lysine biosynthesis, DAP aminotransferase pathway, aspartate => lysine (M00527)
  Tocopherol/tocotorienol biosynthesis, homogentisate + phytyl/geranylgeranyl-PP => tocopherol/tocotorienol (M00112)
  Jasmonic acid biosynthesis (M00113)
  Valine/isoleucine biosynthesis, pyruvate => valine / 2-oxobutanoate => isoleucine (M00019)
  Serine biosynthesis, glycerate-3P => serine (M00020)
  Cysteine biosynthesis, serine => cysteine (M00021)
  Shikimate pathway, phosphoenolpyruvate + erythrose-4P => chorismate (M00022)
  Tryptophan biosynthesis, chorismate => tryptophan (M00023)
  GABA (gamma-Aminobutyrate) shunt (M00027)
  Riboflavin biosynthesis, plants and bacteria, GTP => riboflavin/FMN/FAD (M00125)
  Tetrahydrofolate biosynthesis, GTP => THF (M00126)
  Ethylene biosynthesis, methionine => ethylene (M00368)
  C10-C20 isoprenoid biosynthesis, bacteria (M00364)
  C10-C20 isoprenoid biosynthesis, plants (M00366)
  Histidine biosynthesis, PRPP => histidine (M00026)
  Ornithine biosynthesis, glutamate => ornithine (M00028)
  Glucosinolate biosynthesis, tryptophan => glucobrassicin (M00370)
  Pyrimidine degradation, uracil => beta-alanine, thymine => 3-aminoisobutanoate (M00046)
  De novo purine biosynthesis, PRPP + glutamine => IMP (M00048)
  Adenine ribonucleotide biosynthesis, IMP => ADP,ATP (M00049)
  Guanine ribonucleotide biosynthesis, IMP => GDP,GTP (M00050)
  Pyrimidine ribonucleotide biosynthesis, UMP => UDP/UTP,CDP/CTP (M00052)
  Inositol phosphate metabolism, Ins(1,3,4)P3 => phytate (M00132)
  Deoxyribonucleotide biosynthesis, ADP/GDP/CDP/UDP => dATP/dGTP/dCTP/dUTP (M00053)
  Methionine salvage pathway (M00034)
  Leucine degradation, leucine => acetoacetate + acetyl-CoA (M00036)
  Tyrosine biosynthesis, chorismate => arogenate => tyrosine (M00040)
  beta-Oxidation, acyl-CoA synthesis (M00086)
  Flavanone biosynthesis, phenylalanine => naringenin (M00137)
  Flavonoid biosynthesis, naringenin => pelargonidin (M00138)
  NADH:ubiquinone oxidoreductase, mitochondria (M00142)
  N-glycan precursor biosynthesis (M00055)
  Monolignol biosynthesis, phenylalanine/tyrosine => monolignol (M00039)
  Tyrosine degradation, tyrosine => homogentisate (M00044)
  NADH dehydrogenase (ubiquinone) Fe-S protein/flavoprotein complex, mitochondria (M00143)
  NAD(P)H:quinone oxidoreductase, chloroplasts and cyanobacteria (M00145)
  Succinate dehydrogenase (ubiquinone) (M00148)
  Citrate cycle, first carbon oxidation, oxaloacetate => 2-oxoglutarate (M00010)
  Citrate cycle, second carbon oxidation, 2-oxoglutarate => oxaloacetate (M00011)
  Glyoxylate cycle (M00012)
  Glycolysis, core module involving three-carbon compounds (M00002)
  Gluconeogenesis, oxaloacetate => fructose-6P (M00003)
  Pentose phosphate pathway (Pentose phosphate cycle) (M00004)
  PRPP biosynthesis, ribose-5P => PRPP (M00005)
  Pentose phosphate pathway, oxidative phase, glucose-6P => ribulose-5P (M00006)
  Glycolysis (Embden-Meyerhof pathway), glucose => pyruvate (M00001)
  Abscisic acid biosynthesis, plants, 9'-cis-neoxanthin/9-cis-violaxanthin => abscisic acid (M00372)
  Ascorbate biosynthesis, plants, fructose-6P => ascorbate (M00114)
  NAD biosynthesis, aspartate => quinolinate => NAD (M00115)
  Glutathione biosynthesis, glutamate => glutathione (M00118)
  Fatty acid elongation in endoplasmic reticulum (M00415)
  Pentose phosphate pathway, non-oxidative phase, fructose-6P => ribose-5P (M00007)
  Citrate cycle (TCA cycle, Krebs cycle) (M00009)
  Proline biosynthesis, glutamate => proline (M00015)
  Methionine biosynthesis, aspartate => homoserine => methionine (M00017)
  Threonine biosynthesis, aspartate => homoserine => threonine (M00018)
  Coenzyme A biosynthesis, pantothenate => CoA (M00120)
  Heme biosynthesis, plants and bacteria, glutamate => heme (M00121)
  Biotin biosynthesis, pimeloyl-ACP/CoA => biotin (M00123)
  C5 isoprenoid biosynthesis, mevalonate pathway (M00095)
  C5 isoprenoid biosynthesis, non-mevalonate pathway (M00096)
  Lycopene biosynthesis, geranylgeranyl-PP => lycopene (M00097)
  Acylglycerol degradation (M00098)
  Sphingosine biosynthesis (M00099)
  Sphingosine degradation (M00100)
  C4-dicarboxylic acid cycle, phosphoenolpyruvate carboxykinase type (M00170)
  C4-dicarboxylic acid cycle, NAD - malic enzyme type (M00171)
  C4-dicarboxylic acid cycle, NADP - malic enzyme type (M00172)
  Cytochrome bc1 complex respiratory unit (M00151)
  UDP-Glc biosynthesis, Glc => UDP-Glc (M00549)
  Betaine biosynthesis, choline => betaine (M00555)
  Glycine cleavage system (M00621)
  Assimilatory nitrate reduction, nitrate => ammonia (M00531)
  Photorespiration (M00532)
  N-glycosylation by oligosaccharyltransferase (M00072)
  N-glycan precursor trimming (M00073)
  Isoleucine biosynthesis, threonine => 2-oxobutanoate => isoleucine (M00570)
  F-type ATPase, prokaryotes and chloroplasts (M00157)
  Leucine biosynthesis, 2-oxoisovalerate => 2-oxoisocaproate (M00432)
  Pectin degradation (M00081)
  Fatty acid biosynthesis, initiation (M00082)
  Fatty acid biosynthesis, elongation (M00083)
  Photosystem II (M00161)
  CAM (Crassulacean acid metabolism), dark (M00168)
  Pyruvate oxidation, pyruvate => acetyl-CoA (M00307)
  beta-Oxidation (M00087)
  Triacylglycerol biosynthesis (M00089)
  Phosphatidylethanolamine (PE) biosynthesis, ethanolamine => PE (M00092)
  Ceramide biosynthesis (M00094)
  Photosystem I (M00163)
  Reductive pentose phosphate cycle (Calvin cycle) (M00165)
  CAM (Crassulacean acid metabolism), light (M00169)
  Arginine biosynthesis, ornithine => arginine (M00844)
  Glycogen biosynthesis, glucose-1P => glycogen/starch (M00854)
  Lipoic acid biosynthesis, plants and bacteria, octanoyl-ACP => dihydrolipoyl-E2/H (M00881)
  Lipoic acid biosynthesis, eukaryotes, octanoyl-ACP => dihydrolipoyl-H (M00882)
  Molybdenum cofactor biosynthesis, GTP => molybdenum cofactor (M00880)
  UDP-GlcNAc biosynthesis, eukaryotes, Fru-6P => UDP-GlcNAc (M00892)
  Phenylalanine biosynthesis, chorismate => arogenate => phenylalanine (M00910)
  Pyrimidine deoxyribonucleotide biosynthesis, UDP => dTTP (M00938)
  Gibberellin A12 biosynthesis, plants, GAPP => GA12 (M00927)
  Proline degradation, proline => glutamate (M00970)
  Proline metabolism (M00972)
  Phytosterol biosynthesis, squalene 2,3-epoxide => campesterol/sitosterol (M00917)
  Phylloquinone biosynthesis, chorismate (+ phytyl-PP) => phylloquinol (M00932)
  Plastoquinone biosynthesis, homogentisate + solanesyl-PP => plastoquinol (M00933)
  Pyridoxal phosphate biosynthesis, R5P + glyceraldehyde-3P + glutamine => pyridoxal-P (M00916)
  Thiamine biosynthesis, plants, AIR (+ NAD+) => TMP/thiamine/TPP (M00897)
  Thiamine salvage pathway, HMP/HET => TMP (M00899)
  Gibberellin A4/A1 biosynthesis, plants, GA12/GA53 => GA4/GA1 (M00928)
  UDP-L-Ara biosynthesis, L-Ala => UDP-L-Ala (M00998)
  GDP-L-Fuc biosynthesis, GDP-Man => GDP-L-Fuc (M01016)
  UDP-Xyl/L-Ara biosynthesis, UDP-Glc => UDP-Xyl => UDP-L-Ala (M00997)
  Lutein biosynthesis, plants, lycopene => lutein (M01040)
  UDP-GlcA/GalA biosynthesis, UDP-Glc => UDP-GlcA => UDP-GalA (M00999)
  Sulfoquinovosyldiacylglycerol (SQDG) biosynthesis, glucose-1P => SQDG (M01048)
  UDP-L-Rha biosynthesis, UDP-Glc => UDP-L-Rha (M01021)
  UDP-GlcA biosynthesis, myo-inositol => GlcA => UDP-GlcA (M00994)
  Xanthophyll cycle (M01046)
  UDP-GlcNAc biosynthesis, GlcNAc => UDP-GlcNAc (M01003)
  GDP-Man biosynthesis, Man => GDP-Man (M01015)
  Assimilatory sulfate reduction, plants, sulfate => H2S (M00987)
  Zeaxanthin biosynthesis, lycopene => beta-carotene => zeaxanthin (M01045)
  GDP-L-Fuc biosynthesis, L-Fuc => GDP-L-Fuc (M01001)
  GDP-Man biosynthesis, Fru-6P => GDP-Man (M01000)
